# Cardiolipin Biosynthesis CL(16:0/16:1(8Z)/16:0/18:1(8Z)) (SMP0664125)

Organism: Rattus norvegicus
Category: Metabolite Pathway / Metabolic
Propagated by homology from SMP0223610

## Description
Cardiolipin (CL) is an important component of the inner mitochondrial membrane where it constitutes about 20% of the total lipid composition. It is essential for the optimal function of numerous enzymes that are involved in mitochondrial energy metabolism (Wikipedia). Cardiolipin biosynthesis occurs mainly in the mitochondria, but there also exists an alternative synthesis route for CDP-diacylglycerol that takes place in the endoplasmic reticulum. This second route may supplement this pathway. All membrane-localized enzymes are coloured dark green in the image. First, dihydroxyacetone phosphate (or glycerone phosphate) from glycolysis is used by the cytosolic enzyme glycerol-3-phosphate dehydrogenase [NAD(+)] to synthesize sn-glycerol 3-phosphate. Second, the mitochondrial outer membrane enzyme glycerol-3-phosphate acyltransferase esterifies an acyl-group to the sn-1 position of sn-glycerol 3-phosphate to form 1-acyl-sn-glycerol 3-phosphate (lysophosphatidic acid or LPA). Third, the enzyme 1-acyl-sn-glycerol-3-phosphate acyltransferase converts LPA into phosphatidic acid (PA or 1,2-diacyl-sn-glycerol 3-phosphate) by esterifying an acyl-group to the sn-2 position of the glycerol backbone. PA is then transferred to the inner mitochondrial membrane to continue cardiolipin synthesis. Fourth, magnesium-dependent phosphatidate cytidylyltransferase catalyzes the conversion of PA into CDP-diacylglycerol. Fifth, CDP-diacylglycerol--glycerol-3-phosphate 3-phosphatidyltransferase synthesizes phosphatidylglycerophosphate (PGP). Sixth, phosphatidylglycerophosphatase and protein-tyrosine phosphatase dephosphorylates PGP to form phosphatidylglycerol (PG). Last, cardiolipin synthase catalyzes the synthesis of cardiolipin by transferring a phosphatidyl group from a second CDP-diacylglycerol to PG. It requires a divalent metal cation cofactor.

## References
PMID 15057822, PMID 22673903, PMID 15489334, PMID 15632090